Glycine, serine and threonine metabolism in an organism or community that the file does not name
Subsystem of bin_101 (msysbio/microbetag), a genome-scale metabolic model of an organism or community that the file does not name. It holds 3 reactions and 3 genes.
The model file names no subsystems; reactions are grouped by the subsystem or pathway that their identifiers have in BiGG, VMH, KEGG or MetaCyc, so a group may be only a fragment of its pathway.

reaction | equation | compartment | EC | gene rule | PMID
ALAS | Glycine + H+ + Succinyl-CoA ⇌ 5-Amino-4-oxopentanoate + CO2 + CoA | cytosol | - | - | -
Betaine-aldehyde dehydrogenase | Betaine aldehyde + H2O + NAD+ → Glycine betaine + 2 H+ + NADH | cytosol | 1.2.1.8 | - | -
Glycine-cleavage complex | Glycine + H+ + Lipoylprotein S2X → S Aminomethyldihydrolipoylprotein CH6NS2X + CO2 | cytosol | 1.4.4.2 | (c_000000002415_8 and c_000000002415_9) or (c_000000002415_9 and c_000000005852_20) | -

Genes: c_000000002415_8, c_000000002415_9, c_000000005852_20